Methionine and cysteine metabolism in Campylobacter jejuni jejuni NCTC 11168
Subsystem of AGORA2 Campylobacter jejuni jejuni NCTC 11168, a genome-scale metabolic model of Campylobacter jejuni jejuni NCTC 11168, version 2.01. It holds 16 reactions and 16 genes.

1. Methyltransferase, EC 2.1.1.-
   5 Methyltetrahydropteroyltri L glutamate + S-Adenosyl-L-homocysteine + H+ ⇌ S-Adenosyl-L-methionine + Tetrahydropteroyltri L glutamate  (cytosol)
   Genes: 192222.29.peg.1173

2. homoserine O-trans-acetylase, EC 2.3.1.31
   Acetyl-CoA + L-homoserine ⇌ O-Acetyl-L-homoserine + CoA  (cytosol)
   Genes: 192222.6.1699.peg

3. O-acetylhomoserine (thiol)-lyase, EC 2.5.1.49
   O-Acetyl-L-homoserine + Hydrogen sulfide → Acetate + H+ + L-homocysteine  (cytosol)
   Genes: 192222.6.1700.peg

4. O-Acetyl-L-homoserine acetate-lyase, EC 2.5.1.49
   O-Acetyl-L-homoserine + Reduced thioredoxin + thiosulfate(2-) ⇌ Acetate + H+ + L-homocysteine + Sulfite + Oxidized thioredoxin  (cytosol)
   Genes: 192222.29.peg.1689

5. cysteine synthase (Thiosulfate), EC 2.5.1.47
   O-Acetyl-L-serine + Reduced thioredoxin + thiosulfate(2-) ⇌ Acetate + L-cysteine + H+ + Sulfite + Oxidized thioredoxin  (cytosol)
   Genes: 192222.29.peg.889

6. Cysteine Desulfhydrase, EC 4.4.1.1
   L-cysteine + H2O → Hydrogen sulfide + Ammonium + Pyruvate  (cytosol)
   Genes: 192222.29.peg.1362 or 192222.29.peg.1363

7. cysteine synthase, EC 2.5.1.47
   O-Acetyl-L-serine + Hydrogen sulfide → Acetate + L-cysteine + H+  (cytosol)
   Genes: 192222.6.896_5.peg

8. O-succinylhomoserine lyase (H2S), irreversible, EC 4.2.99.9
   Hydrogen sulfide + O-Succinyl-L-homoserine → H+ + L-homocysteine + Succinate  (cytosol)
   Genes: 192222.29.peg.1689

9. Cystathionine Beta-Synthase, EC 4.2.1.22
   L-homocysteine + L-serine → L-cystathionine + H2O  (cytosol)
   Genes: 192222.6.896_5.peg

10. cystathionine b-lyase, EC 4.4.1.8
   L-cystathionine + H2O → L-homocysteine + Ammonium + Pyruvate  (cytosol)
   Genes: 192222.6.1373_18.peg or 192222.6.1374_18.peg

11. 5 methyltetrahydropteroyltriglutamate homocysteine S methyltransferase, EC 2.1.1.14
   5 Methyltetrahydropteroyltri L glutamate + L-homocysteine → L-methionine + Tetrahydropteroyltri L glutamate  (cytosol)
   Genes: 192222.6.1182_18.peg

12. Methionine Adenosyltransferase, EC 2.5.1.6
   ATP + H2O + L-methionine → S-Adenosyl-L-methionine + phosphate + Diphosphate  (cytosol)
   Genes: 192222.29.peg.1069

13. L-methionine-S-oxide reductase, reversible, EC 1.8.4.13, 1.8.4.14
   L-Methionine Sulfoxide + Reduced thioredoxin ⇌ H2O + L-methionine + Oxidized thioredoxin  (cytosol)
   Genes: 192222.29.peg.624

14. S-ribosylhomocysteine cleavage enzyme, EC 4.4.1.21
   S-Ribosyl-L-homocysteine → 4,5-dihydroxy-2,3-pentanedione + L-homocysteine  (cytosol)
   Genes: 192222.29.peg.1170

15. Serine acetyltransferase (EC 2.3.1.30)
   Acetyl-CoA + L-serine → O-Acetyl-L-serine + CoA  (cytosol)
   Genes: 192222.6.751_1.peg

16. L-Serine Ammonia-Lyase Ec:4.3.1.17
   L-serine → Ammonium + Pyruvate  (cytosol)
   Genes: 192222.29.peg.1590